One subsystem of bin_207 (David-Lee86/min-com-choc), a genome-scale metabolic model of an organism or community that the file does not name: 8 reactions and 3 genes.

- all-trans-octaprenyl diphosphate + 4-Hydroxybenzoate -> 4-hydroxy-3-octaprenylbenzoate + diphosphate in the cytosol. Hydroxybenzoate octaprenyltransferase, encoded by bin_207_contig6_442299_443216_-.
- H+ + 4-hydroxy-3-octaprenylbenzoate -> 2-octaprenylphenol + CO2 in the cytosol. Octaprenyl-hydroxybenzoate decarboxylase, no gene assigned.
- 2-octaprenylphenol + dioxygen + NADPH + H+ -> 3-(all-trans-octaprenyl)benzene-1,2-diol + H2O + NADP+ in the cytosol. rxn03394, no gene assigned.
- S-adenosyl-L-methionine + 3-(all-trans-octaprenyl)benzene-1,2-diol -> H+ + 2-methoxy-6-(all-trans-octaprenyl)phenol + S-adenosyl-L-homocysteine in the cytosol. 2-octaprenyl-6-hydroxyphenyl methylase, encoded by bin_207_contig10_178822_179466_-.
- 2-methoxy-6-(all-trans-octaprenyl)phenol + dioxygen + NADPH + H+ -> 2-methoxy-6-all trans-octaprenyl-1,4-benzoquinol + H2O + NADP+ in the cytosol. 2-OCTAPRENYL-6-METHOXYPHENOL-HYDROX-RXN, no gene assigned.
- S-adenosyl-L-methionine + 2-methoxy-6-all trans-octaprenyl-1,4-benzoquinol -> H+ + S-adenosyl-L-homocysteine + 6-methoxy-3-methyl-2-all-trans-octaprenyl-1,4-benzoquinol in the cytosol. 2-Octaprenyl-6-methoxy-benzoquinol methylase, encoded by bin_207_contig10_226508_227470_+.
- 6-methoxy-3-methyl-2-all-trans-octaprenyl-1,4-benzoquinol + dioxygen + a reduced two electron carrier -> 3-demethylubiquinol-8 + H2O + an oxidized electron carrier in the cytosol. 2-octaprenyl-3-methyl-6-methoxy-1,4-benzoquinol hydroxylase, no gene assigned.
- S-adenosyl-L-methionine + 3-demethylubiquinol-8 -> H+ + ubiquinol-8 + S-adenosyl-L-homocysteine in the cytosol. 3-Dimethylubiquinonol 3-methyltransferase, encoded by bin_207_contig10_178822_179466_-.

Subsystem: ubiquinol-8 biosynthesis (prokaryotic)